Glyoxylate and dicarboxylate metabolism in Escherichia coli HM46
Subsystem of AGORA2 Escherichia coli HM46, a genome-scale metabolic model of Escherichia coli HM46, version 2.01. It holds 22 reactions and 47 genes.

1. 2-Hydroxy-3-oxoadipate glyoxylate-lyase (carboxylating) (2H3OGL)
   2-Hydroxy-3-oxoadipate + CO2 ⇌ 2-Oxoglutarate + glyoxylate + H+  (cytosol)
   Genes: WP_001469117.1 or HM46_RS18545

2. glyoxalate carboligase (GLXCL), EC 4.1.1.47
   2 glyoxylate + H+ → 2-Hydroxy-3-oxopropanoate + CO2  (cytosol)
   Genes: HM46_RS16550 or WP_001305518.1

3. hydroxypyruvate isomerase (HPYRI), EC 5.3.1.22
   3-hydroxypyruvate ⇌ 2-Hydroxy-3-oxopropanoate  (cytosol)
   Genes: HM46_RS03035 or WP_000943560.1 or HM46_RS16545 or WP_001136934.1

4. tartronate semialdehyde reductase irreversible (TRSAR)
   2-Hydroxy-3-oxopropanoate + H+ + NADH → D-glycerate + NAD+  (cytosol)
   Genes: (WP_001303675.1 or HM46_RS16540 or WP_000765839.1 or HM46_RS05240) or (HM46_RS05240 or WP_000765839.1 or HM46_RS16540 or WP_001303675.1)

5. Glycerate Kinase (GLYCK2), EC 2.7.1.165, 2.7.1.31
   ATP + D-glycerate → D-Glycerate 2-phosphate + ADP + H+  (cytosol)
   Genes: HM46_RS12340 or HM46_RS10510 or WP_001302086.1

6. tartronate semialdehyde reductase, NADP (TRSARry), EC 1.1.1.60
   2-Hydroxy-3-oxopropanoate + H+ + NADPH ⇌ D-glycerate + NADP+  (cytosol)
   Genes: (WP_000765839.1 or HM46_RS05240 or WP_001303675.1 or HM46_RS16540) or (HM46_RS05240 or WP_000765839.1 or HM46_RS16540 or WP_001303675.1)

7. Glyoxylate Oxidase (GLXO1)
   glyoxylate + H2O + NAD+ → 2 H+ + NADH + oxalate(2-)  (cytosol)
   Genes: WP_000115960.1 or WP_000153502.1 or WP_000237647.1 or WP_001469350.1

8. Glyoxylate synthase, reversible (GLXS), EC 2.3.3.9
   CoA + H+ + L-malate ⇌ Acetyl-CoA + glyoxylate + H2O  (cytosol)
   Genes: 1308982.3.2697_44.peg or 1308982.3.879_45.peg

9. Formate Dehydrogenase (FDH), EC 1.2.1.2
   Formate + NAD+ → CO2 + NADH  (cytosol)
   Genes: HM46_RS22095 or (HM46_RS22080 or HM46_RS22085) or HM46_RS22090 or HM46_RS19090 or (HM46_RS17835 or HM46_RS17830) or HM46_RS17820 or HM46_RS17825 or HM46_RS17840

10. Formamide hydro-lyase (FORAHL)
   Formamide ⇌ hydrogen cyanide + H2O  (cytosol)
   Genes: HM46_RS12800

11. Glycolaldehyde Dehydrogenase (GCALDD), EC 1.2.1.21
   glycolaldehyde + H2O + NAD+ → glycolate + 2 H+ + NADH  (cytosol)
   Genes: HM46_RS09725

12. Glycolate oxidase (GLYCTO1), EC 1.1.3.15
   glycolate + O2 → glyoxylate + Hydrogen peroxide  (cytosol)
   Genes: WP_000026103.1 or (HM46_RS04470 and unknown gene)

13. Glycolate oxidase (GLYCTO2), EC 1.1.3.15
   glycolate + Ubiquinone-8 → glyoxylate + Ubiquinol-8  (cytosol)
   Genes: HM46_RS04465 and HM46_RS04470 and HM46_RS04460

14. Glycolate oxidase (GLYCTO3), EC 1.1.3.15
   glycolate + Menaquinone 8 → glyoxylate + Menaquinol 8  (cytosol)
   Genes: HM46_RS04470 and HM46_RS04460 and HM46_RS04465

15. Glycolate oxidase (GLYCTO4), EC 1.1.3.15
   2-Demethylmenaquinone 8 + glycolate → 2-Demethylmenaquinol 8 + glyoxylate  (cytosol)
   Genes: HM46_RS04465 and HM46_RS04460 and HM46_RS04470

16. Glycoaldehyde:CO2 ligase (GCALDL), EC 4.1.1.40
   CO2 + glycolaldehyde → H+ + 3-hydroxypyruvate  (cytosol)
   Genes: HM46_RS19050 or WP_000843778.1

17. lacaldehyde reductase (S-propane-1,2-diol forming) (LCARS), EC 1.1.1.77
   H+ + (S)-lactaldehyde + NADH ⇌ (S)-propane-1,2-diol + NAD+  (cytosol)
   Genes: (HM46_RS03325 or WP_000013588.1) or (WP_000013588.1 or HM46_RS03325)

18. Phosphoglycolate Phosphatase (PGLYCP), EC 3.1.3.18
   2-phosphonatoglycolate(3-) + H2O → glycolate + phosphate  (cytosol)
   Genes: WP_001031736.1 or HM46_RS14425

19. (R,R)-tartrate carboxy-lyase (D-glycerate-forming), irreversible (TARCGLYLi)
   H+ + L-tartrate → CO2 + D-glycerate  (cytosol)
   Genes: HM46_RS11480 and HM46_RS11480

20. L(+)-tartrate dehydratase (TARTD), EC 4.2.1.32
   L-tartrate → H2O + Oxaloacetate  (cytosol)
   Genes: HM46_RS04950 or HM46_RS04945

21. tartrate dehydrogenase (TARTRDH), EC 1.1.1.93
   NAD+ + L-tartrate ⇌ H+ + NADH + Oxaloglycolate  (cytosol)
   Genes: (HM46_RS11480 and HM46_RS11480) or (WP_000978495.1 or HM46_RS11480)

22. meso-Tartaric acid:NAD+ oxidoreductase (TARTRDH2), EC 1.1.1.93
   NAD+ + meso-Tartrate ⇌ H+ + NADH + Oxaloglycolate  (cytosol)
   Genes: (HM46_RS11480 and HM46_RS11480) or (WP_000978495.1 or HM46_RS11480)

Genes: WP_001469117.1, HM46_RS18545, HM46_RS22095, HM46_RS22080, HM46_RS22085, HM46_RS22090, HM46_RS19090, HM46_RS17835, HM46_RS17830, HM46_RS17820, HM46_RS17825, HM46_RS17840, HM46_RS12800, HM46_RS09725, HM46_RS19050, WP_000843778.1, HM46_RS16550, WP_001305518.1, WP_000115960.1, WP_000153502.1, WP_000237647.1, WP_001469350.1, 1308982.3.2697_44.peg, 1308982.3.879_45.peg, HM46_RS12340, HM46_RS10510, WP_001302086.1, WP_000026103.1, HM46_RS04470, HM46_RS04465, HM46_RS04460, HM46_RS03035, WP_000943560.1, HM46_RS16545, WP_001136934.1, HM46_RS03325, WP_000013588.1, WP_001031736.1, HM46_RS14425, HM46_RS11480, HM46_RS04950, HM46_RS04945, WP_000978495.1, WP_001303675.1, HM46_RS16540, WP_000765839.1, HM46_RS05240